6-hydroxymethyl-dihydropterin diphosphate biosynthesis III (Chlamydia) in an organism or community that the file does not name
Subsystem of output_orthofinder_from_IAI1 (PaulineGHG/aucomana), a genome-scale metabolic model of an organism or community that the file does not name. It holds 3 reactions and 4 genes.

1. GTP cyclohydrolase II
   3 H2O + GTP → 2 H+ + diphosphate + 2,5-diamino-6-(5-phospho-D-ribosylamino)pyrimidin-4(3H)-one + formate  (cytosol)
   Genes: SF1281

2. bifunctioal dihydroneopterin aldolase; dihydroneopterin triphosphate 2'-epimerase
   D-erythro-7,8-dihydroneopterin → 6-(hydroxymethyl)-7,8-dihydropterin + glycolaldehyde  (cytosol)
   Genes: (SF3099) or (SF2379)

3. 2-amino-4-hydroxy-6-hydroxymethyldihyropteridine pyrophosphokinase
   6-(hydroxymethyl)-7,8-dihydropterin + ATP → H+ + (7,8-dihydropterin-6-yl)methyl diphosphate + AMP  (cytosol)
   Genes: SF0134